# De Novo Triacylglycerol Biosynthesis TG(22:0/20:0/24:0) (SMP0019567, PW020442)

Organism: Homo sapiens
Category: Metabolic

## Reactions
1. NADH + Dihydroxyacetone phosphate + Hydrogen Ion => NAD + Glycerol 3-phosphate; enzyme: Glycerol-3-phosphate dehydrogenase [NAD(+)], cytoplasmic (GPD1)
2. Docosanoyl-CoA + Glycerol 3-phosphate => Coenzyme A + LPA(22:0/0:0); enzyme: Glycerol-3-phosphate acyltransferase 1, mitochondrial (GPAM)
3. Eicosanoyl-CoA + LPA(22:0/0:0) => Coenzyme A + PA(22:0/20:0); enzyme: 1-acyl-sn-glycerol-3-phosphate acyltransferase alpha (AGPAT1)
4. Water + PA(22:0/20:0) => DG(22:0/20:0/0:0) + Phosphate; enzyme: Phosphatidate phosphatase LPIN1 (LPIN1)
5. DG(22:0/20:0/0:0) + Tetracosanoyl-CoA => Coenzyme A + TG(22:0/20:0/24:0); enzyme: Diacylglycerol O-acyltransferase 1 (DGAT1)

## Linked pathways
Glycolysis via Dihydroxyacetone phosphate

## Proteins
Glycerol-3-phosphate acyltransferase 1, mitochondrial (GPAM, Q9HCL2); Glycerol-3-phosphate dehydrogenase [NAD(+)], cytoplasmic (GPD1, P21695); 1-acyl-sn-glycerol-3-phosphate acyltransferase alpha (AGPAT1, Q99943); Diacylglycerol O-acyltransferase 1 (DGAT1, O75907); Phosphatidate phosphatase LPIN1 (LPIN1, Q14693)

## Metabolites
Coenzyme A; DG(22:0/20:0/0:0); Dihydroxyacetone phosphate; Docosanoyl-CoA; Eicosanoyl-CoA; Glycerol 3-phosphate; Hydrogen Ion; LPA(22:0/0:0); NAD; NADH; PA(22:0/20:0); Phosphate; TG(22:0/20:0/24:0); Tetracosanoyl-CoA; Water

## Summary
A triglyceride (TG, triacylglycerol, TAG, or triacylglyceride) is an ester derived from glycerol and three fatty acids. Triglycerides are the main constituents of body fat in humans and other animals, as well as vegetable fat. They are also present in the blood to enable the bidirectional transference of adipose fat and blood glucose from the liver, and are a major component of human skin oils. (Wikipedia) De novo biosynthesis of triglycerides is also known as the phosphatidic acid pathway, and it is mainly associated with the liver and adipose tissue. All membrane-localized enzymes are coloured dark green in the image. First, dihydroxyacetone phosphate (or glycerone phosphate) from glycolysis is used by the cytosolic enzyme glycerol-3-phosphate dehydrogenase [NAD(+)] to synthesize sn-glycerol 3-phosphate. Second, the mitochondrial outer membrane enzyme glycerol-3-phosphate acyltransferase esterifies an acyl-group to the sn-1 position of sn-glycerol 3-phosphate to form 1-acyl-sn-glycerol 3-phosphate (lysophosphatidic acid or LPA). The next three steps are localized to the endoplasmic reticulum membrane. The enzyme 1-acyl-sn-glycerol-3-phosphate acyltransferase converts LPA into phosphatidic acid (1,2-diacyl-sn-glycerol 3-phosphate) by esterifying an acyl-group to the sn-2 position of the glycerol backbone. Next, magnesium-dependent phosphatidate phosphatase catalyzes the conversion of phosphatidic acid into diacylglycerol. Last, the enzyme diacylglycerol O-acyltransferase synthesizes triacylglycerol from diacylglycerol and a fatty acyl-CoA.

## References
PMID 18238778, PMID 21873652, PMID 16214399, PMID 8944226, PMID 24549054, PMID 7772607, PMID 14702039, PMID 17974005